Glycerophospholipid metabolism - Vibrio cholerae O1 LMA3984-4
KEGG pathway vcl00564
Organism: Vibrio cholerae O1 LMA3984-4 (Prokaryotes > Bacteria > other Gammaproteobacteria > Vibrio)
Projected from a reference pathway through KEGG orthologs, so not all of it need apply to this organism.
Class: Metabolism > Lipid metabolism

Phosphatidylethanolamine (PE) biosynthesis, PA => PS => PE (module M00093, complete in this genome):
(1) Phosphatidate => CDP-diacylglycerol. CTP + Phosphatidate <=> Diphosphate + CDP-diacylglycerol (R01799, EC 2.7.7.41). Catalysed by phosphatidate cytidylyltransferase: VCLMA_A1681, VCLMA_A1978.
(2) CDP-diacylglycerol => Phosphatidylserine. CDP-diacylglycerol + L-Serine <=> CMP + Phosphatidylserine (R01800, EC 2.7.8.8). Catalysed by CDP-diacylglycerol---serine O-phosphatidyltransferase: VCLMA_A0275.
(3) Phosphatidylserine => Phosphatidylethanolamine. Phosphatidylserine <=> Phosphatidylethanolamine + CO2 (R02055, EC 4.1.1.65). Catalysed by phosphatidylserine decarboxylase: VCLMA_A0298.

Further reactions:
- 1,2-Diacyl-sn-glycerol => Phosphatidate. ATP + 1,2-Diacyl-sn-glycerol <=> ADP + Phosphatidate (R02240, EC 2.7.1.107). Catalysed by diacylglycerol kinase (ATP): VCLMA_B0499.
- sn-Glycero-3-phosphocholine => sn-Glycerol 3-phosphate + Choline. sn-Glycero-3-phosphocholine + H2O <=> Choline + sn-Glycerol 3-phosphate (R01030, EC 3.1.4.46). Catalysed by glycerophosphoryl diester phosphodiesterase: VCLMA_A1349, VCLMA_B0121.
- sn-Glycerol 3-phosphate <=> Glycerone phosphate. sn-Glycerol 3-phosphate + NAD+ <=> Glycerone phosphate + NADH + H+ (R00842, EC 1.1.1.94). Catalysed by glycerol-3-phosphate dehydrogenase (NAD(P)+): VCLMA_A2343.
- 1-Acyl-sn-glycerol 3-phosphate => Phosphatidate. Phosphatidate + CoA <=> 1-Acyl-sn-glycerol 3-phosphate + Acyl-CoA (R02241, EC 2.3.1.51). Catalysed by 1-acyl-sn-glycerol-3-phosphate acyltransferase: VCLMA_A2213.
- sn-Glycerol 3-phosphate <=> Glycerone phosphate. sn-Glycerol 3-phosphate + NADP+ <=> Glycerone phosphate + NADPH + H+ (R00844, EC 1.1.1.94). Catalysed by glycerol-3-phosphate dehydrogenase (NAD(P)+): VCLMA_A2343.
- sn-Glycerol 3-phosphate <=> Glycerone phosphate. sn-Glycerol 3-phosphate + FAD <=> Glycerone phosphate + FADH2 (R00848, EC 1.1.5.3). Catalysed by glycerol-3-phosphate dehydrogenase: VCLMA_B0447, VCLMA_B0530; glycerol-3-phosphate dehydrogenase subunit B: VCLMA_B0531; glycerol-3-phosphate dehydrogenase subunit C: VCLMA_B0532.
- sn-Glycerol 3-phosphate => 1-Acyl-sn-glycerol 3-phosphate. sn-Glycerol 3-phosphate + Acyl-CoA <=> 1-Acyl-sn-glycerol 3-phosphate + CoA (R00851, EC 2.3.1.15). Catalysed by glycerol-3-phosphate O-acyltransferase: gpaM (VCLMA_A0088).
- sn-Glycerol 3-phosphate => 1-Acyl-sn-glycerol 3-phosphate. Acyl phosphate + sn-Glycerol 3-phosphate <=> 1-Acyl-sn-glycerol 3-phosphate + Orthophosphate (R12241, EC 2.3.1.275). Catalysed by acyl phosphate:glycerol-3-phosphate acyltransferase: VCLMA_A0454.
- sn-Glycero-3-phosphoethanolamine => Ethanolamine + sn-Glycerol 3-phosphate. sn-Glycero-3-phosphoethanolamine + H2O <=> Ethanolamine + sn-Glycerol 3-phosphate (R01470, EC 3.1.4.46). Catalysed by glycerophosphoryl diester phosphodiesterase: VCLMA_A1349, VCLMA_B0121.
- CDP-diacylglycerol => Phosphatidylglycerophosphate. CDP-diacylglycerol + sn-Glycerol 3-phosphate <=> CMP + Phosphatidylglycerophosphate (R01801, EC 2.7.8.5). Catalysed by CDP-diacylglycerol---glycerol-3-phosphate 3-phosphatidyltransferase: VCLMA_A1066.
- Phosphatidylglycerophosphate => Phosphatidylglycerol. Phosphatidylglycerophosphate + H2O <=> Phosphatidylglycerol + Orthophosphate (R02029, EC 3.1.3.27). Catalysed by phosphatidylglycerophosphatase A: VCLMA_A1987; phosphatidylglycerophosphatase B: VCLMA_B0031.
- Phosphatidylglycerol => Cardiolipin. 2 Phosphatidylglycerol <=> Cardiolipin + Glycerol (R07390, EC 2.7.8.-). Catalysed by cardiolipin synthase A/B: VCLMA_A1458, VCLMA_A1459.

Other genes on the map:
- pldB (VCLMA_A0124): Lysophospholipase L2 [K01048; EC 3.1.1.5]

Compounds on the reference map, across all species:
Acyl-CoA; L-Serine; Acetaldehyde; sn-Glycerol 3-phosphate; Glycerone phosphate; Choline; Phosphatidylcholine; Ethanolamine; CDP-diacylglycerol; CDP-choline; Phosphatidylglycerol; Ethanolamine phosphate; Phosphatidylethanolamine; Phosphatidate; CDP-glycerol; CDP-ethanolamine; Choline phosphate; sn-Glycerol 1-phosphate; 1,2-Diacyl-sn-glycerol; sn-Glycero-3-phosphocholine; 1-Acyl-sn-glycerol 3-phosphate; 1-Phosphatidyl-D-myo-inositol; N-Methylethanolamine phosphate; sn-Glycero-3-phosphoethanolamine; Phosphatidyl-N-methylethanolamine; Acetylcholine; Phosphatidylserine; Acylglycerone phosphate; 1-Acylglycerophosphoinositol; L-Serine-phosphoethanolamine; Phosphatidylglycerophosphate; 2-Acyl-sn-glycerol 3-phosphate; 1-Acyl-sn-glycero-3-phosphocholine; 2-Acyl-sn-glycero-3-phosphocholine; Phosphatidyl-N-dimethylethanolamine; 1-Acyl-sn-glycero-3-phosphoethanolamine; 3-(O-Geranylgeranyl)-sn-glycerol 1-phosphate; 2,3-Bis-(O-geranylgeranyl)-sn-glycerol 1-phosphate; 2-Acyl-sn-glycero-3-phosphoethanolamine; 2-Acyl-sn-glycero-3-phosphoserine; Aminoacyl-phosphatidylglycerol; Cardiolipin; Triethanolamine; Diethanolamine; Phosphodimethylethanolamine; CDP-2,3-bis-(O-geranylgeranyl)-sn-glycerol; 1-Acyl-sn-glycero-3-phosphoserine; 1-Acyl-sn-glycero-3-phosphoglycerol; Monolysocardiolipin; Diacylglycerylhomoserine; Diacylglyceryl-N,N,N-trimethylhomoserine; 2,3-Bis-(O-geranylgeranyl)-sn-glycero-1-phospho-L-serine; 2,3-Bis-(O-phytanyl)-sn-glycerol 1-phosphate; Heptaprenylglyceryl phosphate; Heptaprenylglycerol; Diacetylheptaprenylglycerol

Modules complete in this genome:
- Phosphatidylethanolamine (PE) biosynthesis, PA => PS => PE (M00093)

Related pathways:
- Glycolysis / Gluconeogenesis; Glycine, serine and threonine metabolism; Glycerolipid metabolism; Inositol phosphate metabolism; Pyruvate metabolism
